One subsystem of AGORA2 Klebsiella pneumoniae VAKPC269, a genome-scale metabolic model of Klebsiella pneumoniae VAKPC269, version 2.01: 5 reactions and 4 genes.
Reactions are grouped by the subsystem they have in other AGORA2 strains.

1. NADH:hydroxylamine oxidoreductase
   H2O + NAD+ + Ammonium <=> 2 H+ + Hydroxylamine + NADH  (cytoplasm)
   Genes: WP_002896412.1 or HK43_RS10335

2. nitric oxide dioxygenase, EC 1.14.12.17
   NADH + 2 Nitric oxide + 2 O2 => H+ + NAD+ + 2 Nitrate  (cytoplasm)
   Genes: 1284826.3.4478_88.peg

3. nitrate reductase NADH, EC 1.7.1.1
   H+ + NADH + Nitrate => H2O + NAD+ + Nitrite  (cytoplasm)
   Genes: 1284826.3.1083_34.peg

4. nitrate reductase NADPH, EC 1.7.1.3
   H+ + NADPH + Nitrate => H2O + NADP+ + Nitrite  (cytoplasm)
   Genes: 1284826.3.1083_34.peg

5. nitric oxide dioxygenase, EC 1.14.12.17
   NADPH + 2 Nitric oxide + 2 O2 => H+ + NADP+ + 2 Nitrate  (cytoplasm)
   Genes: 1284826.3.4478_88.peg

Subsystem: Nitrogen metabolism